AGORA2 Escherichia coli 4 0522: Transport, periplasmatic (part 6 of 6)
Organism: Escherichia coli 4 0522
1147 reactions.

967. beta-glucuronidase reaction product export SCH 57871, periplasmatic (SCH_57871tepp)
   SCH 57871 [cytosol] => SCH 57871 [periplasm]

968. SCH 57871 diffusion extracellular to periplasm (SCH_57871tex)
   SCH 57871 [extracellular space] <=> SCH 57871 [periplasm]

969. selenite diffusion extracellular to periplasm (SELNItex)
   selenite [extracellular space] <=> selenite [periplasm]

970. selenate diffusion extracellular to periplasm (SELtex)
   selenate [extracellular space] <=> selenate [periplasm]

971. D-serine diffusion extracellular to periplasm (SER_Dtex)
   D-serine [extracellular space] <=> D-serine [periplasm]

972. d_Serine transport via proton symport, periplasmatic (DSERt2rpp)
   proton [periplasm] + D-serine [periplasm] <=> proton [cytosol] + D-serine [cytosol]

973. L-serine diffusion extracellular to periplasm (SER_Ltex)
   L-serine [extracellular space] <=> L-serine [periplasm]

974. Major Facilitator (Mfs) Tcdb:2.A.18.8.1, periplasmatic (r2471pp)
   proton [periplasm] + L-serine [periplasm] => proton [cytosol] + L-serine [cytosol]

975. Major Facilitator (Mfs) Tcdb:2.A.1.44.1, periplasmatic (r2526pp)
   L-serine [periplasm] <=> L-serine [cytosol]

976. Nw 1689 Acyl Glucuronide diffusion extracellular to periplasm (SFND_1689_GLCtex)
   Nw 1689 Acyl Glucuronide [extracellular space] <=> Nw 1689 Acyl Glucuronide [periplasm]

977. Glucuronate transport in via proton symport Nw 1689 Acyl Glucuronide, periplasmatic (SFND_1689_GLCt2pp)
   proton [periplasm] + Nw 1689 Acyl Glucuronide [periplasm] => proton [cytosol] + Nw 1689 Acyl Glucuronide [cytosol]

978. beta-glucuronidase reaction product export Nw 1689 (N-Dealkylated Safinamide), periplasmatic (SFND_1689tepp)
   Nw 1689 (N-Dealkylated Safinamide) [cytosol] => Nw 1689 (N-Dealkylated Safinamide) [periplasm]

979. Nw 1689 (N-Dealkylated Safinamide) diffusion extracellular to periplasm (SFND_1689tex)
   Nw 1689 (N-Dealkylated Safinamide) [extracellular space] <=> Nw 1689 (N-Dealkylated Safinamide) [periplasm]

980. Sulfathiazole Glucuronide diffusion extracellular to periplasm (SFTZ_GLCtex)
   Sulfathiazole Glucuronide [extracellular space] <=> Sulfathiazole Glucuronide [periplasm]

981. Glucuronate transport in via proton symport Sulfathiazole Glucuronide, periplasmatic (SFTZ_GLCt2pp)
   proton [periplasm] + Sulfathiazole Glucuronide [periplasm] => proton [cytosol] + Sulfathiazole Glucuronide [cytosol]

982. beta-glucuronidase reaction product export Sulfathiazole, periplasmatic (SFTZtepp)
   Sulfathiazole [cytosol] => Sulfathiazole [periplasm]

983. Sulfathiazole diffusion extracellular to periplasm (SFTZtex)
   Sulfathiazole [extracellular space] <=> Sulfathiazole [periplasm]

984. Siroheme diffusion extracellular to periplasm (SHEMEtex)
   Siroheme [extracellular space] <=> Siroheme [periplasm]

985. Siroheme transport via ABC system, periplasmatic (SHEMEabcpp)
   ATP [cytosol] + Water [cytosol] + Siroheme [periplasm] => ADP [cytosol] + proton [cytosol] + hydrogenphosphate [cytosol] + Siroheme [cytosol]

986. simvastatin-acyl-glucuronide diffusion extracellular to periplasm (SIMVGLUCtex)
   simvastatin-acyl-glucuronide [extracellular space] <=> simvastatin-acyl-glucuronide [periplasm]

987. Glucuronate transport in via proton symport simvastatin-acyl-glucuronide, periplasmatic (SIMVGLUCt2pp)
   proton [periplasm] + simvastatin-acyl-glucuronide [periplasm] => proton [cytosol] + simvastatin-acyl-glucuronide [cytosol]

988. 2-Sulfamoylacetylphenol Glucuronide diffusion extracellular to periplasm (SMAP_GLCtex)
   2-Sulfamoylacetylphenol Glucuronide [extracellular space] <=> 2-Sulfamoylacetylphenol Glucuronide [periplasm]

989. Glucuronate transport in via proton symport 2-Sulfamoylacetylphenol Glucuronide, periplasmatic (SMAP_GLCt2pp)
   proton [periplasm] + 2-Sulfamoylacetylphenol Glucuronide [periplasm] => proton [cytosol] + 2-Sulfamoylacetylphenol Glucuronide [cytosol]

990. beta-glucuronidase reaction product export 2-Sulfamoylacetylphenol, periplasmatic (SMAPtepp)
   2-Sulfamoylacetylphenol [cytosol] => 2-Sulfamoylacetylphenol [periplasm]

991. 2-Sulfamoylacetylphenol diffusion extracellular to periplasm (SMAPtex)
   2-Sulfamoylacetylphenol [extracellular space] <=> 2-Sulfamoylacetylphenol [periplasm]

992. beta-glucuronidase reaction product export simvastatin dihydroxy acid form, periplasmatic (SMVACIDtepp)
   simvastatin dihydroxy acid form [cytosol] => simvastatin dihydroxy acid form [periplasm]

993. simvastatin dihydroxy acid form diffusion extracellular to periplasm (SMVACIDtex)
   simvastatin dihydroxy acid form [extracellular space] <=> simvastatin dihydroxy acid form [periplasm]

994. SN38 glucuronide diffusion extracellular to periplasm (SN38Gtex)
   SN38 glucuronide [extracellular space] <=> SN38 glucuronide [periplasm]

995. Glucuronate transport in via proton symport SN38 glucuronide, periplasmatic (SN38Gt2pp)
   proton [periplasm] + SN38 glucuronide [periplasm] => proton [cytosol] + SN38 glucuronide [cytosol]

996. beta-glucuronidase reaction product export SN-38 (active metabolite of irinotecan), periplasmatic (SN38tepp)
   SN-38 [cytosol] => SN-38 [periplasm]

997. SN-38 diffusion extracellular to periplasm (SN38tex)
   SN-38 [extracellular space] <=> SN-38 [periplasm]

998. sulfate diffusion extracellular to periplasm (SO4tex)
   sulfate [extracellular space] <=> sulfate [periplasm]

999. sulfate transport in via proton symport, periplasmatic (SO4t2pp)
   proton [periplasm] + sulfate [periplasm] <=> proton [cytosol] + sulfate [cytosol]

1000. sulfate transport via ABC system, periplasmatic (SULabcpp), EC 3.6.3.25
   ATP [cytosol] + Water [cytosol] + sulfate [periplasm] => ADP [cytosol] + proton [cytosol] + hydrogenphosphate [cytosol] + sulfate [cytosol]

1001. Spermidine diffusion extracellular to periplasm (SPMDtex)
   Spermidine [extracellular space] <=> Spermidine [periplasm]

1002. spermidine transport via ABC system, periplasmatic (SPMDabcpp), EC 3.6.3.31
   ATP [cytosol] + Water [cytosol] + Spermidine [periplasm] => ADP [cytosol] + proton [cytosol] + hydrogenphosphate [cytosol] + Spermidine [cytosol]

1003. Sulfinpyrazone Glucuronide diffusion extracellular to periplasm (SPZ_GLCtex)
   Sulfinpyrazone Glucuronide [extracellular space] <=> Sulfinpyrazone Glucuronide [periplasm]

1004. Glucuronate transport in via proton symport Sulfinpyrazone Glucuronide, periplasmatic (SPZ_GLCt2pp)
   proton [periplasm] + Sulfinpyrazone Glucuronide [periplasm] => proton [cytosol] + Sulfinpyrazone Glucuronide [cytosol]

1005. Sulfinpyrazone Sulfone Glucuronide diffusion extracellular to periplasm (SPZ_SFN_GLCtex)
   Sulfinpyrazone Sulfone Glucuronide [extracellular space] <=> Sulfinpyrazone Sulfone Glucuronide [periplasm]

1006. Glucuronate transport in via proton symport Sulfinpyrazone Sulfone Glucuronide, periplasmatic (SPZ_SFN_GLCt2pp)
   proton [periplasm] + Sulfinpyrazone Sulfone Glucuronide [periplasm] => proton [cytosol] + Sulfinpyrazone Sulfone Glucuronide [cytosol]

1007. beta-glucuronidase reaction product export Sulfinpyrazone Sulfone, periplasmatic (SPZ_SFNtepp)
   Sulfinpyrazone Sulfone [cytosol] => Sulfinpyrazone Sulfone [periplasm]

1008. Sulfinpyrazone Sulfone diffusion extracellular to periplasm (SPZ_SFNtex)
   Sulfinpyrazone Sulfone [extracellular space] <=> Sulfinpyrazone Sulfone [periplasm]

1009. beta-glucuronidase reaction product export Sulfinpyrazone, periplasmatic (SPZtepp)
   Sulfinpyrazone [cytosol] => Sulfinpyrazone [periplasm]

1010. Sulfinpyrazone diffusion extracellular to periplasm (SPZtex)
   Sulfinpyrazone [extracellular space] <=> Sulfinpyrazone [periplasm]

1011. Sitagliptin M3 (Ether Glucuronide Conjugate Of A Hydroxylated Derivative) diffusion extracellular to periplasm (STG_M3tex)
   Sitagliptin M3 (Ether Glucuronide Conjugate Of A Hydroxylated Derivative) [extracellular space] <=> Sitagliptin M3 (Ether Glucuronide Conjugate Of A Hydroxylated Derivative) [periplasm]

1012. Glucuronate transport in via proton symport Sitagliptin M3 (Ether Glucuronide Conjugate Of A Hydroxylated Derivative), periplasm... <Preview truncated at 128 characters> (STG_M3t2pp)
   proton [periplasm] + Sitagliptin M3 (Ether Glucuronide Conjugate Of A Hydroxylated Derivative) [periplasm] => proton [cytosol] + Sitagliptin M3 (Ether Glucuronide Conjugate Of A Hydroxylated Derivative) [cytosol]

1013. Sitagliptin M4 (N-Carbomyl Glucuronide Conjugate) diffusion extracellular to periplasm (STG_M4tex)
   Sitagliptin M4 (N-Carbomyl Glucuronide Conjugate) [extracellular space] <=> Sitagliptin M4 (N-Carbomyl Glucuronide Conjugate) [periplasm]

1014. Glucuronate transport in via proton symport Sitagliptin M4 (N-Carbomyl Glucuronide Conjugate), periplasmatic (STG_M4t2pp)
   proton [periplasm] + Sitagliptin M4 (N-Carbomyl Glucuronide Conjugate) [periplasm] => proton [cytosol] + Sitagliptin M4 (N-Carbomyl Glucuronide Conjugate) [cytosol]

1015. beta-glucuronidase reaction product export Sitagliptin, periplasmatic (STGtepp)
   Sitagliptin [cytosol] => Sitagliptin [periplasm]

1016. Sitagliptin diffusion extracellular to periplasm (STGtex)
   Sitagliptin [extracellular space] <=> Sitagliptin [periplasm]

1017. Stachyose diffusion extracellular to periplasm (STYStex)
   Stachyose [extracellular space] <=> Stachyose [periplasm]

1018. stachyose transport via ABC system (import), periplasmatic (STYSabcpp)
   ATP [cytosol] + Water [cytosol] + Stachyose [periplasm] => ADP [cytosol] + proton [cytosol] + hydrogenphosphate [cytosol] + Stachyose [cytosol]

1019. Sucrose diffusion extracellular to periplasm (SUCRtex)
   Sucrose [extracellular space] <=> Sucrose [periplasm]

1020. sucrose transport via PEP:Pyr PTS, periplasmatic (SUCptspp)
   Phosphoenolpyruvate [cytosol] + Sucrose [periplasm] => Pyruvate [cytosol] + Sucrose 6-phosphate [cytosol]

1021. sulfoacetate diffusion extracellular to periplasm (SULFACtex)
   sulfoacetate [extracellular space] <=> sulfoacetate [periplasm]

1022. sulfoacetate transport via ABC system, periplasmatic (SULFACabcpp)
   ATP [cytosol] + Water [cytosol] + sulfoacetate [periplasm] => ADP [cytosol] + proton [cytosol] + hydrogenphosphate [cytosol] + sulfoacetate [cytosol]

1023. S-4-Hydroxywarfarin Glucuronate diffusion extracellular to periplasm (S_4OH_WARF_GLCtex)
   S-4-Hydroxywarfarin Glucuronate [extracellular space] <=> S-4-Hydroxywarfarin Glucuronate [periplasm]

1024. Glucuronate transport in via proton symport S-4-Hydroxywarfarin Glucuronate, periplasmatic (S_4OH_WARF_GLCt2pp)
   S-4-Hydroxywarfarin Glucuronate [periplasm] + proton [periplasm] => S-4-Hydroxywarfarin Glucuronate [cytosol] + proton [cytosol]

1025. beta-glucuronidase reaction product export S-4-Hydroxywarfarin, periplasmatic (S_4OH_WARFtepp)
   S-4-Hydroxywarfarin [cytosol] => S-4-Hydroxywarfarin [periplasm]

1026. S-4-Hydroxywarfarin diffusion extracellular to periplasm (S_4OH_WARFtex)
   S-4-Hydroxywarfarin [extracellular space] <=> S-4-Hydroxywarfarin [periplasm]

1027. S-6-Hydroxywarfarin Glucuronate diffusion extracellular to periplasm (S_6OH_WARF_GLCtex)
   S-6-Hydroxywarfarin Glucuronate [extracellular space] <=> S-6-Hydroxywarfarin Glucuronate [periplasm]

1028. Glucuronate transport in via proton symport S-6-Hydroxywarfarin Glucuronate, periplasmatic (S_6OH_WARF_GLCt2pp)
   S-6-Hydroxywarfarin Glucuronate [periplasm] + proton [periplasm] => S-6-Hydroxywarfarin Glucuronate [cytosol] + proton [cytosol]

1029. beta-glucuronidase reaction product export S-6-Hydroxywarfarin, periplasmatic (S_6OH_WARFtepp)
   S-6-Hydroxywarfarin [cytosol] => S-6-Hydroxywarfarin [periplasm]

1030. S-6-Hydroxywarfarin diffusion extracellular to periplasm (S_6OH_WARFtex)
   S-6-Hydroxywarfarin [extracellular space] <=> S-6-Hydroxywarfarin [periplasm]

1031. D-Tagaturonate diffusion extracellular to periplasm (TAGURtex)
   D-Tagaturonate [extracellular space] <=> D-Tagaturonate [periplasm]

1032. D-Tagaturonate transport via ABC system, periplasmatic (TAGURabcpp)
   ATP [cytosol] + Water [cytosol] + D-Tagaturonate [periplasm] => ADP [cytosol] + proton [cytosol] + hydrogenphosphate [cytosol] + D-Tagaturonate [cytosol]

1033. N-(2-Methyl-3-Chlorophenyl)-Anthranilic Acid diffusion extracellular to periplasm (TATtex)
   N-(2-Methyl-3-Chlorophenyl)-Anthranilic Acid [extracellular space] <=> N-(2-Methyl-3-Chlorophenyl)-Anthranilic Acid [periplasm]

1034. Glucuronate transport in via proton symport N-(2-Methyl-3-Chlorophenyl)-Anthranilic Acid, periplasmatic (TATt2pp)
   proton [periplasm] + N-(2-Methyl-3-Chlorophenyl)-Anthranilic Acid [periplasm] => proton [cytosol] + N-(2-Methyl-3-Chlorophenyl)-Anthranilic Acid [cytosol]

1035. Taurine diffusion extracellular to periplasm (TAURtex)
   Taurine [extracellular space] <=> Taurine [periplasm]

1036. taurine transport via ABC system, periplasmatic (TAURabcpp), EC 3.6.3.36
   ATP [cytosol] + Water [cytosol] + Taurine [periplasm] => ADP [cytosol] + proton [cytosol] + hydrogenphosphate [cytosol] + Taurine [cytosol]

1037. Taurocholate diffusion extracellular to periplasm (TCHOLAtex)
   taurocholate [extracellular space] <=> taurocholate [periplasm]

1038. taurochenodeoxycholate diffusion extracellular to periplasm (TDCHOLAtex)
   taurochenodeoxycholate [extracellular space] <=> taurochenodeoxycholate [periplasm]

1039. Taurodeoxycholic acid diffusion extracellular to periplasm (TDECHOLAtex)
   Taurodeoxycholic acid [extracellular space] <=> Taurodeoxycholic acid [periplasm]

1040. Troglitazone Glucuronide diffusion extracellular to periplasm (TGZ_GLCtex)
   Troglitazone Glucuronide [extracellular space] <=> Troglitazone Glucuronide [periplasm]

1041. Glucuronate transport in via proton symport Troglitazone Glucuronide, periplasmatic (TGZ_GLCt2pp)
   proton [periplasm] + Troglitazone Glucuronide [periplasm] => proton [cytosol] + Troglitazone Glucuronide [cytosol]

1042. beta-glucuronidase reaction product export Troglitazone, periplasmatic (TGZtepp)
   Troglitazone [cytosol] => Troglitazone [periplasm]

1043. Troglitazone diffusion extracellular to periplasm (TGZtex)
   Troglitazone [extracellular space] <=> Troglitazone [periplasm]

1044. Tetrahydrofolate secretion, periplasmatic (THFtepp)
   5,6,7,8-Tetrahydrofolate [cytosol] => 5,6,7,8-Tetrahydrofolate [periplasm]

1045. 5,6,7,8-Tetrahydrofolate diffusion extracellular to periplasm (THFtex)
   5,6,7,8-Tetrahydrofolate [extracellular space] <=> 5,6,7,8-Tetrahydrofolate [periplasm]

1046. Thiamin diffusion extracellular to periplasm (THMtex)
   Thiamin [extracellular space] <=> Thiamin [periplasm]

1047. thiamine transport via ABC system, periplasmatic (THMabcpp)
   ATP [cytosol] + Water [cytosol] + Thiamin [periplasm] => ADP [cytosol] + proton [cytosol] + hydrogenphosphate [cytosol] + Thiamin [cytosol]

1048. Thiamine export via diffusion, periplasmatic (THMtepp)
   Thiamin [cytosol] => Thiamin [periplasm]

1049. L-threonine diffusion extracellular to periplasm (THR_Ltex)
   L-threonine [extracellular space] <=> L-threonine [periplasm]

1050. L-threonine reversible transport via proton symport, periplasmatic (THRt2rpp)
   proton [periplasm] + L-threonine [periplasm] <=> proton [cytosol] + L-threonine [cytosol]

1051. beta-glucuronidase reaction product export thiomethyl-sulphoxide-conjugate-acetaminophen, periplasmatic (THSACMPtepp)
   thiomethyl-sulphoxide-conjugate-acetaminophen [cytosol] => thiomethyl-sulphoxide-conjugate-acetaminophen [periplasm]

1052. thiomethyl-sulphoxide-conjugate-acetaminophen diffusion extracellular to periplasm (THSACMPtex)
   thiomethyl-sulphoxide-conjugate-acetaminophen [extracellular space] <=> thiomethyl-sulphoxide-conjugate-acetaminophen [periplasm]

1053. Thymidine diffusion extracellular to periplasm (THYMDtex)
   Thymidine [extracellular space] <=> Thymidine [periplasm]

1054. Thymidine Transport in via Proton Symport Reversible, periplasmatic (THMDt2rpp)
   proton [periplasm] + Thymidine [periplasm] <=> proton [cytosol] + Thymidine [cytosol]

1055. beta-glucuronidase reaction product export Tolfenamic Acid 1A, periplasmatic (TLF_A_1Atepp)
   Tolfenamic Acid 1A [cytosol] => Tolfenamic Acid 1A [periplasm]

1056. Tolfenamic Acid 1A diffusion extracellular to periplasm (TLF_A_1Atex)
   Tolfenamic Acid 1A [extracellular space] <=> Tolfenamic Acid 1A [periplasm]

1057. beta-glucuronidase reaction product export Tolfenamic Acid 1B, periplasmatic (TLF_A_1Btepp)
   Tolfenamic Acid 1B [cytosol] => Tolfenamic Acid 1B [periplasm]

1058. Tolfenamic Acid 1B diffusion extracellular to periplasm (TLF_A_1Btex)
   Tolfenamic Acid 1B [extracellular space] <=> Tolfenamic Acid 1B [periplasm]

1059. beta-glucuronidase reaction product export Tolfenamic Acid 1X, periplasmatic (TLF_A_1Xtepp)
   Tolfenamic Acid 1X [cytosol] => Tolfenamic Acid 1X [periplasm]

1060. Tolfenamic Acid 1X diffusion extracellular to periplasm (TLF_A_1Xtex)
   Tolfenamic Acid 1X [extracellular space] <=> Tolfenamic Acid 1X [periplasm]

1061. beta-glucuronidase reaction product export Tolfenamic Acid 2A, periplasmatic (TLF_A_2Atepp)
   Tolfenamic Acid 2A [cytosol] => Tolfenamic Acid 2A [periplasm]

1062. Tolfenamic Acid 2A diffusion extracellular to periplasm (TLF_A_2Atex)
   Tolfenamic Acid 2A [extracellular space] <=> Tolfenamic Acid 2A [periplasm]

1063. beta-glucuronidase reaction product export Tolfenamic Acid 2, periplasmatic (TLF_A_2tepp)
   Tolfenamic Acid 2 [cytosol] => Tolfenamic Acid 2 [periplasm]

1064. Tolfenamic Acid 2 diffusion extracellular to periplasm (TLF_A_2tex)
   Tolfenamic Acid 2 [extracellular space] <=> Tolfenamic Acid 2 [periplasm]

1065. beta-glucuronidase reaction product export Tolfenamic Acid 3, periplasmatic (TLF_A_3tepp)
   Tolfenamic Acid 3 [cytosol] => Tolfenamic Acid 3 [periplasm]

1066. Tolfenamic Acid 3 diffusion extracellular to periplasm (TLF_A_3tex)
   Tolfenamic Acid 3 [extracellular space] <=> Tolfenamic Acid 3 [periplasm]

1067. beta-glucuronidase reaction product export Tolfenamic Acid 4, periplasmatic (TLF_A_4tepp)
   Tolfenamic Acid 4 [cytosol] => Tolfenamic Acid 4 [periplasm]

1068. Tolfenamic Acid 4 diffusion extracellular to periplasm (TLF_A_4tex)
   Tolfenamic Acid 4 [extracellular space] <=> Tolfenamic Acid 4 [periplasm]

1069. N-(2-Hydroxymethyl-3-Chlorophenyl)-Anthranilic Acid  diffusion extracellular to periplasm (TLF_A_M1tex)
   N-(2-Hydroxymethyl-3-Chlorophenyl)-Anthranilic Acid [extracellular space] <=> N-(2-Hydroxymethyl-3-Chlorophenyl)-Anthranilic Acid [periplasm]

1070. Glucuronate transport in via proton symport N-(2-Hydroxymethyl-3-Chlorophenyl)-Anthranilic Acid, periplasmatic (TLF_A_M1t2pp)
   proton [periplasm] + N-(2-Hydroxymethyl-3-Chlorophenyl)-Anthranilic Acid [periplasm] => proton [cytosol] + N-(2-Hydroxymethyl-3-Chlorophenyl)-Anthranilic Acid [cytosol]

1071. N-(2-Hydroxymethyl-3-Chloro-4-Hydroxyphenyl)-Anthranilic Acid  diffusion extracellular to periplasm (TLF_A_M2tex)
   N-(2-Hydroxymethyl-3-Chloro-4-Hydroxyphenyl)-Anthranilic Acid [extracellular space] <=> N-(2-Hydroxymethyl-3-Chloro-4-Hydroxyphenyl)-Anthranilic Acid [periplasm]

1072. Glucuronate transport in via proton symport N-(2-Hydroxymethyl-3-Chloro-4-Hydroxyphenyl)-Anthranilic Acid, periplasmatic (TLF_A_M2t2pp)
   proton [periplasm] + N-(2-Hydroxymethyl-3-Chloro-4-Hydroxyphenyl)-Anthranilic Acid [periplasm] => proton [cytosol] + N-(2-Hydroxymethyl-3-Chloro-4-Hydroxyphenyl)-Anthranilic Acid [cytosol]

1073. N-(2-Formyl-3-Chlorophenyl) Anthranilic Acid  diffusion extracellular to periplasm (TLF_A_M3tex)
   N-(2-Formyl-3-Chlorophenyl) Anthranilic Acid [extracellular space] <=> N-(2-Formyl-3-Chlorophenyl) Anthranilic Acid [periplasm]

1074. Glucuronate transport in via proton symport N-(2-Formyl-3-Chlorophenyl) Anthranilic Acid, periplasmatic (TLF_A_M3t2pp)
   proton [periplasm] + N-(2-Formyl-3-Chlorophenyl) Anthranilic Acid [periplasm] => proton [cytosol] + N-(2-Formyl-3-Chlorophenyl) Anthranilic Acid [cytosol]

1075. Tolfenamic Acid M4A diffusion extracellular to periplasm (TLF_A_M4Atex)
   Tolfenamic Acid M4A [extracellular space] <=> Tolfenamic Acid M4A [periplasm]

1076. Glucuronate transport in via proton symport Tolfenamic Acid M4A, periplasmatic (TLF_A_M4At2pp)
   proton [periplasm] + Tolfenamic Acid M4A [periplasm] => proton [cytosol] + Tolfenamic Acid M4A [cytosol]

1077. N-(2-Methyl-3- Chloro-4-Hydroxyphenyl)-Anthranilic Acid  diffusion extracellular to periplasm (TLF_A_M4tex)
   N-(2-Methyl-3- Chloro-4-Hydroxyphenyl)-Anthranilic Acid [extracellular space] <=> N-(2-Methyl-3- Chloro-4-Hydroxyphenyl)-Anthranilic Acid [periplasm]

1078. Glucuronate transport in via proton symport N-(2-Methyl-3- Chloro-4-Hydroxyphenyl)-Anthranilic Acid, periplasmatic (TLF_A_M4t2pp)
   proton [periplasm] + N-(2-Methyl-3- Chloro-4-Hydroxyphenyl)-Anthranilic Acid [periplasm] => proton [cytosol] + N-(2-Methyl-3- Chloro-4-Hydroxyphenyl)-Anthranilic Acid [cytosol]

1079. Tolfenamic Acid M5A diffusion extracellular to periplasm (TLF_A_M5Atex)
   Tolfenamic Acid M5A [extracellular space] <=> Tolfenamic Acid M5A [periplasm]

1080. Glucuronate transport in via proton symport Tolfenamic Acid M5A, periplasmatic (TLF_A_M5At2pp)
   proton [periplasm] + Tolfenamic Acid M5A [periplasm] => proton [cytosol] + Tolfenamic Acid M5A [cytosol]

1081. Tolfenamic Acid M5B diffusion extracellular to periplasm (TLF_A_M5Btex)
   Tolfenamic Acid M5B [extracellular space] <=> Tolfenamic Acid M5B [periplasm]

1082. Glucuronate transport in via proton symport Tolfenamic Acid M5B, periplasmatic (TLF_A_M5Bt2pp)
   proton [periplasm] + Tolfenamic Acid M5B [periplasm] => proton [cytosol] + Tolfenamic Acid M5B [cytosol]

1083. N-(2-Methyl-3-Chloro-5-Hydroxyphenyl)-Anthranilic Acid  diffusion extracellular to periplasm (TLF_A_M5tex)
   N-(2-Methyl-3-Chloro-5-Hydroxyphenyl)-Anthranilic Acid [extracellular space] <=> N-(2-Methyl-3-Chloro-5-Hydroxyphenyl)-Anthranilic Acid [periplasm]

1084. Glucuronate transport in via proton symport N-(2-Methyl-3-Chloro-5-Hydroxyphenyl)-Anthranilic Acid, periplasmatic (TLF_A_M5t2pp)
   proton [periplasm] + N-(2-Methyl-3-Chloro-5-Hydroxyphenyl)-Anthranilic Acid [periplasm] => proton [cytosol] + N-(2-Methyl-3-Chloro-5-Hydroxyphenyl)-Anthranilic Acid [cytosol]

1085. beta-glucuronidase reaction product export N-(2-Methyl-3-Chloro-5-Hydroxyphenyl)-Anthranilic Acid, periplasmatic (TLF_A_M5tepp)
   N-(2-Methyl-3-Chloro-5-Hydroxyphenyl)-Anthranilic Acid [cytosol] => N-(2-Methyl-3-Chloro-5-Hydroxyphenyl)-Anthranilic Acid [periplasm]

1086. N-(2-Carboxy-3-Chlorophenyl)-Anthranilic Acid  diffusion extracellular to periplasm (TLF_A_M6tex)
   N-(2-Carboxy-3-Chlorophenyl)-Anthranilic Acid [extracellular space] <=> N-(2-Carboxy-3-Chlorophenyl)-Anthranilic Acid [periplasm]

1087. Glucuronate transport in via proton symport N-(2-Carboxy-3-Chlorophenyl)-Anthranilic Acid, periplasmatic (TLF_A_M6t2pp)
   proton [periplasm] + N-(2-Carboxy-3-Chlorophenyl)-Anthranilic Acid [periplasm] => proton [cytosol] + N-(2-Carboxy-3-Chlorophenyl)-Anthranilic Acid [cytosol]

1088. N-(2-Methyl-3-Chloro-4-Metoxyphenyl)-Anthranilic Acid  diffusion extracellular to periplasm (TLF_A_M9tex)
   N-(2-Methyl-3-Chloro-4-Metoxyphenyl)-Anthranilic Acid [extracellular space] <=> N-(2-Methyl-3-Chloro-4-Metoxyphenyl)-Anthranilic Acid [periplasm]

1089. Glucuronate transport in via proton symport N-(2-Methyl-3-Chloro-4-Metoxyphenyl)-Anthranilic Acid, periplasmatic (TLF_A_M9t2pp)
   proton [periplasm] + N-(2-Methyl-3-Chloro-4-Metoxyphenyl)-Anthranilic Acid [periplasm] => proton [cytosol] + N-(2-Methyl-3-Chloro-4-Metoxyphenyl)-Anthranilic Acid [cytosol]

1090. beta-glucuronidase reaction product export Tolfenamic Acid, periplasmatic (TLF_Atepp)
   Tolfenamic Acid [cytosol] => Tolfenamic Acid [periplasm]

1091. Tolfenamic Acid diffusion extracellular to periplasm (TLF_Atex)
   Tolfenamic Acid [extracellular space] <=> Tolfenamic Acid [periplasm]

1092. Telmisartan Glucuronide diffusion extracellular to periplasm (TLMS_GLCtex)
   Telmisartan Glucuronide [extracellular space] <=> Telmisartan Glucuronide [periplasm]

1093. Glucuronate transport in via proton symport Telmisartan Glucuronide, periplasmatic (TLMS_GLCt2pp)
   proton [periplasm] + Telmisartan Glucuronide [periplasm] => proton [cytosol] + Telmisartan Glucuronide [cytosol]

1094. beta-glucuronidase reaction product export Telmisartan, periplasmatic (TLMStepp)
   Telmisartan [cytosol] => Telmisartan [periplasm]

1095. Telmisartan diffusion extracellular to periplasm (TLMStex)
   Telmisartan [extracellular space] <=> Telmisartan [periplasm]

1096. beta-glucuronidase reaction product export thiomethyl-conjugate-acetaminophen, periplasmatic (TMACMPtepp)
   thiomethyl-conjugate-acetaminophen [cytosol] => thiomethyl-conjugate-acetaminophen [periplasm]

1097. thiomethyl-conjugate-acetaminophen diffusion extracellular to periplasm (TMACMPtex)
   thiomethyl-conjugate-acetaminophen [extracellular space] <=> thiomethyl-conjugate-acetaminophen [periplasm]

1098. Trimethylamine N-oxide diffusion extracellular to periplasm (TMAOtex)
   Trimethylamine N-oxide [extracellular space] <=> Trimethylamine N-oxide [periplasm]

1099. trimethylamine diffusion extracellular to periplasm (TMAtex)
   trimethylamine [extracellular space] <=> trimethylamine [periplasm]

1100. Tolcapone N-Acetyl Amino Glucuronide diffusion extracellular to periplasm (TOLCP_AC_GLCtex)
   Tolcapone N-Acetyl Amino Glucuronide [extracellular space] <=> Tolcapone N-Acetyl Amino Glucuronide [periplasm]

1101. Glucuronate transport in via proton symport Tolcapone N-Acetyl Amino Glucuronide, periplasmatic (TOLCP_AC_GLCt2pp)
   proton [periplasm] + Tolcapone N-Acetyl Amino Glucuronide [periplasm] => proton [cytosol] + Tolcapone N-Acetyl Amino Glucuronide [cytosol]

1102. beta-glucuronidase reaction product export Tolcapone N-Acetyl Amino Metabolite, periplasmatic (TOLCP_ACtepp)
   Tolcapone N-Acetyl Amino Metabolite [cytosol] => Tolcapone N-Acetyl Amino Metabolite [periplasm]

1103. Tolcapone N-Acetyl Amino Metabolite diffusion extracellular to periplasm (TOLCP_ACtex)
   Tolcapone N-Acetyl Amino Metabolite [extracellular space] <=> Tolcapone N-Acetyl Amino Metabolite [periplasm]

1104. Tolcapone Amine Glucuronide diffusion extracellular to periplasm (TOLCP_AM_GLCtex)
   Tolcapone Amine Glucuronide [extracellular space] <=> Tolcapone Amine Glucuronide [periplasm]

1105. Glucuronate transport in via proton symport Tolcapone Amine Glucuronide, periplasmatic (TOLCP_AM_GLCt2pp)
   proton [periplasm] + Tolcapone Amine Glucuronide [periplasm] => proton [cytosol] + Tolcapone Amine Glucuronide [cytosol]

1106. beta-glucuronidase reaction product export Tolcapone Amine Derivative, periplasmatic (TOLCP_AMtepp)
   Tolcapone Amine Derivative [cytosol] => Tolcapone Amine Derivative [periplasm]

1107. Tolcapone Amine Derivative diffusion extracellular to periplasm (TOLCP_AMtex)
   Tolcapone Amine Derivative [extracellular space] <=> Tolcapone Amine Derivative [periplasm]

1108. Tolcapone 3-Beta-D-Glucuronide diffusion extracellular to periplasm (TOLCP_GLCtex)
   Tolcapone 3-Beta-D-Glucuronide [extracellular space] <=> Tolcapone 3-Beta-D-Glucuronide [periplasm]

1109. Glucuronate transport in via proton symport Tolcapone 3-Beta-D-Glucuronide, periplasmatic (TOLCP_GLCt2pp)
   proton [periplasm] + Tolcapone 3-Beta-D-Glucuronide [periplasm] => proton [cytosol] + Tolcapone 3-Beta-D-Glucuronide [cytosol]

1110. beta-glucuronidase reaction product export Tolcapone?Ñ?è, periplasmatic (TOLCPtepp)
   Tolcapone [cytosol] => Tolcapone [periplasm]

1111. Tolcapone?Ñ?è diffusion extracellular to periplasm (TOLCPtex)
   Tolcapone [extracellular space] <=> Tolcapone [periplasm]

1112. beta-glucuronidase reaction product export Tempol Hydroxylamine, periplasmatic (TPNOHtepp)
   Tempol Hydroxylamine [cytosol] => Tempol Hydroxylamine [periplasm]

1113. Tempol Hydroxylamine diffusion extracellular to periplasm (TPNOHtex)
   Tempol Hydroxylamine [extracellular space] <=> Tempol Hydroxylamine [periplasm]

1114. Tempol 1-O-Glucuronide And 4-O-Glucoside diffusion extracellular to periplasm (TPNO_1GLC_4Gtex)
   Tempol 1-O-Glucuronide And 4-O-Glucoside [extracellular space] <=> Tempol 1-O-Glucuronide And 4-O-Glucoside [periplasm]

1115. Glucuronate transport in via proton symport Tempol 1-O-Glucuronide And 4-O-Glucoside, periplasmatic (TPNO_1GLC_4Gt2pp)
   proton [periplasm] + Tempol 1-O-Glucuronide And 4-O-Glucoside [periplasm] => proton [cytosol] + Tempol 1-O-Glucuronide And 4-O-Glucoside [cytosol]

1116. Tempol 4-O-Glucuronide diffusion extracellular to periplasm (TPNO_4GLCtex)
   Tempol 4-O-Glucuronide [extracellular space] <=> Tempol 4-O-Glucuronide [periplasm]

1117. Glucuronate transport in via proton symport Tempol 4-O-Glucuronide, periplasmatic (TPNO_4GLCt2pp)
   proton [periplasm] + Tempol 4-O-Glucuronide [periplasm] => proton [cytosol] + Tempol 4-O-Glucuronide [cytosol]

1118. beta-glucuronidase reaction product export Tempol 4-O-Glucoside, periplasmatic (TPNO_4Gtepp)
   Tempol 4-O-Glucoside [cytosol] => Tempol 4-O-Glucoside [periplasm]

1119. Tempol 4-O-Glucoside diffusion extracellular to periplasm (TPNO_4Gtex)
   Tempol 4-O-Glucoside [extracellular space] <=> Tempol 4-O-Glucoside [periplasm]

1120. Trehalose diffusion extracellular to periplasm (TREtex)
   Trehalose [extracellular space] <=> Trehalose [periplasm]

1121. trehalose transport via PEP:Pyr PTS, periplasmatic (TREptspp), EC 2.7.1.69
   Phosphoenolpyruvate [cytosol] + Trehalose [periplasm] => Pyruvate [cytosol] + alpha,alpha-Trehalose 6-phosphate [cytosol]

1122. L-tryptophan diffusion extracellular to periplasm (TRP_Ltex)
   L-tryptophan [extracellular space] <=> L-tryptophan [periplasm]

1123. L-tryptophan reversible transport via proton symport, periplasmatic (TRPt2rpp)
   proton [periplasm] + L-tryptophan [periplasm] <=> proton [cytosol] + L-tryptophan [cytosol]

1124. thiomethyl-sulphoxide-acetaminophen-glucuronide diffusion extracellular to periplasm (TSACMGLUCtex)
   thiomethyl-sulphoxide-acetaminophen-glucuronide [extracellular space] <=> thiomethyl-sulphoxide-acetaminophen-glucuronide [periplasm]

1125. Glucuronate transport in via proton symport thiomethyl-sulphoxide-acetaminophen-glucuronide, periplasmatic (TSACMGLUCt2pp)
   proton [periplasm] + thiomethyl-sulphoxide-acetaminophen-glucuronide [periplasm] => proton [cytosol] + thiomethyl-sulphoxide-acetaminophen-glucuronide [cytosol]

1126. thiosulfate(2-) diffusion extracellular to periplasm (TSULtex)
   thiosulfate(2-) [extracellular space] <=> thiosulfate(2-) [periplasm]

1127. thiosulfate transport via ABC system, periplasmatic (TSULabcpp), EC 3.6.3.25
   ATP [cytosol] + Water [cytosol] + thiosulfate(2-) [periplasm] => ADP [cytosol] + proton [cytosol] + hydrogenphosphate [cytosol] + thiosulfate(2-) [cytosol]

1128. tetradecanoate (n-C14:0) diffusion extracellular to periplasm (TTDCAtex)
   tetradecanoate (n-C14:0) [extracellular space] <=> tetradecanoate (n-C14:0) [periplasm]

1129. Tetradecanoate transport via proton symport, periplasmatic (TTDCAt2pp)
   proton [periplasm] + tetradecanoate (n-C14:0) [periplasm] => proton [cytosol] + tetradecanoate (n-C14:0) [cytosol]

1130. L-tyrosine diffusion extracellular to periplasm (TYR_Ltex)
   L-tyrosine [extracellular space] <=> L-tyrosine [periplasm]

1131. L-tyrosine reversible transport via proton symport, periplasmatic (TYRt2rpp)
   proton [periplasm] + L-tyrosine [periplasm] <=> proton [cytosol] + L-tyrosine [cytosol]

1132. uracil diffusion extracellular to periplasm (URAtex)
   uracil [extracellular space] <=> uracil [periplasm]

1133. uracil transport in via proton symport, periplasmatic (URAt2pp)
   proton [periplasm] + uracil [periplasm] => proton [cytosol] + uracil [cytosol]

1134. Uridine diffusion extracellular to periplasm (URItex)
   Uridine [extracellular space] <=> Uridine [periplasm]

1135. Uridine Transport in via Proton Symport Reversible, periplasmatic (URIt2rpp)
   proton [periplasm] + Uridine [periplasm] <=> proton [cytosol] + Uridine [cytosol]

1136. L-valine diffusion extracellular to periplasm (VAL_Ltex)
   L-valine [extracellular space] <=> L-valine [periplasm]

1137. L-valine transport via ABC system, periplasmatic (VALabcpp)
   ATP [cytosol] + Water [cytosol] + L-valine [periplasm] => ADP [cytosol] + proton [cytosol] + hydrogenphosphate [cytosol] + L-valine [cytosol]

1138. L-valine reversible transport via proton symport, periplasmatic (VALt2rpp)
   proton [periplasm] + L-valine [periplasm] <=> proton [cytosol] + L-valine [cytosol]

1139. Xanthine diffusion extracellular to periplasm (XANtex)
   Xanthine [extracellular space] <=> Xanthine [periplasm]

1140. xanthine transport in via proton symport, periplasmatic (XANt2pp)
   proton [periplasm] + Xanthine [periplasm] => proton [cytosol] + Xanthine [cytosol]

1141. xanthosine diffusion extracellular to periplasm (XTSNtex)
   xanthosine [extracellular space] <=> xanthosine [periplasm]

1142. Xanthosine transport via proton symport (periplasm), periplasmatic (XTSNt2rpp)
   proton [periplasm] + xanthosine [periplasm] <=> proton [cytosol] + xanthosine [cytosol]

1143. aldehydo-D-xylose diffusion extracellular to periplasm (XYL_Dtex)
   aldehydo-D-xylose [extracellular space] <=> aldehydo-D-xylose [periplasm]

1144. D-xylose transport via ABC system, periplasmatic (XYLabcpp)
   ATP [cytosol] + Water [cytosol] + aldehydo-D-xylose [periplasm] => ADP [cytosol] + proton [cytosol] + hydrogenphosphate [cytosol] + aldehydo-D-xylose [cytosol]

1145. D-Xylose Reversible Transport, periplasmatic (XYLtpp)
   aldehydo-D-xylose [periplasm] <=> aldehydo-D-xylose [cytosol]

1146. Zinc diffusion extracellular to periplasm (ZN2tex)
   Zinc [extracellular space] <=> Zinc [periplasm]

1147. zinc transport via ABC system, periplasmatic (ZNabcpp), EC 3.6.3.5
   ATP [cytosol] + Water [cytosol] + Zinc [periplasm] => ADP [cytosol] + proton [cytosol] + hydrogenphosphate [cytosol] + Zinc [cytosol]